Path2Models BMID000000140803: Lysine biosynthesis
Organism: Saprospira grandis (strain Lewin)
11 reactions and 10 genes.
The model assigns no subsystems; reactions are grouped by the KEGG pathway of their KEGG reaction, so a group may be only a fragment of its pathway. Arrows are two-way because the pipeline did not curate directions.

- ATP + L-aspartate(1-) ⇌ 4-phosphonato-L-aspartic acid(2-) + ADP in the intracellular. ATP:L-aspartate 4-phosphotransferase (EC 2.7.2.4), encoded by SGRA_3399.
- H(+) + 4-phosphonato-L-aspartic acid(2-) + NADPH ⇌ L-aspartate 4-semialdehyde + NADP(+) + phosphate in the intracellular. L-Aspartate-4-semialdehyde:NADP+ oxidoreductase (phosphorylating) (EC 1.2.1.11), encoded by SGRA_2574.
- pyruvate + L-aspartate 4-semialdehyde ⇌ H(+) + H2O + (4S)-4-hydroxy-2,3,4,5-tetrahydro-(2S)-dipicolinate in the intracellular. L-aspartate-4-semialdehyde hydro-lyase [adding pyruvate and cyclizing; (2S,4S)-4-hydroxy-2,3,4,5-tetrahydrodipicolinate-forming] (EC 4.3.3.-, 4.3.3.7), encoded by SGRA_3362.
- H(+) + NADPH + (S)-2,3-dihydrodipicolinate ⇌ (S)-2,3,4,5-tetrahydrodipicolinate(2-) + NADP(+) in the intracellular. 2,3,4,5-Tetrahydrodipicolinate:NADP+ oxidoreductase (EC 1.3.1.26), encoded by SGRA_3878.
- H(+) + NADH(2-) + (S)-2,3-dihydrodipicolinate ⇌ (S)-2,3,4,5-tetrahydrodipicolinate(2-) + NAD(+) in the intracellular. 2,3,4,5-Tetrahydrodipicolinate:NAD+ oxidoreductase (EC 1.3.1.26), encoded by SGRA_3878.
- H2O + (S)-2,3,4,5-tetrahydrodipicolinate(2-) + succinyl-CoA(5-) ⇌ CoA + L-2-succinylamino-6-oxoheptanedioate(3-) in the intracellular. Succinyl-CoA:2,3,4,5-tetrahydropyridine-2,6-dicarboxylate N-succinyltransferase (EC 2.3.1.117), encoded by SGRA_2064.
- H(+) + UDP-N-acetylmuramoyl-L-alanyl-D-glutamyl-6-carboxy-L-lysyl-D-alanyl-D-alanine + ADP + phosphate ⇌ UDP-N-acetylmuramoyl-L-alanyl-D-gamma-glutamyl-meso-2,6-diaminoheptanedioate(4-) + ATP + D-alanyl-D-alanine in the intracellular. UDP-N-acetylmuramoyl-L-alanyl-D-glutamyl-meso-2,6-diaminoheptanedioate:D-alanyl-D-alanine ligase(ADP-forming) (EC 6.3.2.10, 6.3.2.15), encoded by SGRA_2760.
- H(+) + UDP-N-acetylmuramoyl-L-alanyl-D-gamma-glutamyl-meso-2,6-diaminoheptanedioate(4-) + ADP + phosphate ⇌ ATP + meso-2,6-diaminopimelic acid dizwitterion + UDP-N-acetylmuramoyl-L-alanyl-D-glutamate(4-) in the intracellular. UDP-N-acetylmuramoyl-L-alanyl-D-glutamate:(L)-meso-2,6-diaminoheptanedioate gamma-ligase (ADP-forming) (EC 6.3.2.13), encoded by SGRA_0878.
- (2S,6S)-2,6-diaminopimelic acid dizwitterion ⇌ meso-2,6-diaminopimelic acid dizwitterion in the intracellular. LL-2,6-Diaminoheptanedioate 2-epimerase (EC 5.1.1.7), encoded by SGRA_1393.
- H(+) + meso-2,6-diaminopimelic acid dizwitterion ⇌ CO(2) + L-lysinium(1+) in the intracellular. meso-2,6-diaminoheptanedioate carboxy-lyase (L-lysine-forming) (EC 4.1.1.20), encoded by SGRA_2129.
- H2O + but-1-ene-1,2,4-tricarboxylate ⇌ (2R)-homocitrate in the intracellular. 2-Hydroxybutane-1,2,4-tricarboxylate hydro-lyase (EC 4.2.1.114, 4.2.1.36, 4.2.1.79), encoded by SGRA_3666.

Genes: SGRA_3399, SGRA_2574, SGRA_2760, SGRA_3362, SGRA_3878, SGRA_2064, SGRA_1393, SGRA_2129, SGRA_0878, SGRA_3666